AGORA2 Lactobacillus reuteri SD2112 ATCC 55730: Nucleotide interconversion
Organism: Lactobacillus reuteri SD2112 ATCC 55730
64 reactions and 32 genes.
Reactions are grouped by the subsystem they have in other AGORA2 strains.

- AMP + ATP ⇌ 2 ADP in the cytoplasm. Adenylate Kinase (EC 2.7.4.3), encoded by 491077.3.634_17.peg.
- AMP + GTP ⇌ ADP + GDP in the cytoplasm. Adentylate Kinase (GTP) (EC 2.7.4.10, 2.7.4.4), encoded by 491077.3.634_17.peg.
- ADPribose + H2O → AMP + 2 H+ + alpha-D-Ribose 5-phosphate in the cytoplasm. ADPribose Diphosphatase (EC 3.6.1.13), encoded by 491077.3.peg.797.
- H2O + adenosine 3,5-bismonophosphate(4-) → AMP + phosphate in the cytoplasm. 3, 5-Bisphosphate Nucleotidase (EC 3.1.3.7, 3.1.3.97), no gene assigned.
- ATP + Cytidine → ADP + CMP + H+ in the cytoplasm. ATPcytidine 5-Phosphotransferase (EC 2.7.1.213, 2.7.1.48), encoded by 491077.3.peg.1259.
- Cytidine + GTP → CMP + GDP + H+ in the cytoplasm. cytidine kinase (GTP) (EC 2.7.1.213, 2.7.1.48), encoded by 491077.3.peg.1259.
- ATP + CMP ⇌ ADP + CDP in the cytoplasm. Cytidylate Kinase (CMP) (EC 2.7.4.14, 2.7.4.25), encoded by 491077.3.peg.1416.
- AMP + CTP ⇌ ADP + CDP in the cytoplasm. adenylate kinase (CTP), encoded by 491077.3.634_17.peg.
- ATP + CDP ⇌ ADP + CTP in the cytoplasm. Nucleoside-Diphosphate Kinase (ATP:CDP) (EC 2.7.4.6), encoded by 491077.3.peg.1197.
- CTP + Reduced thioredoxin → dCTP + H2O + Oxidized thioredoxin in the cytoplasm. ribonucleoside-triphosphate reductase (CTP) (EC 1.17.4.2), encoded by 491077.3.peg.1328.
- AMP + dCTP ⇌ ADP + dCDP in the cytoplasm. adenylate kinase (dCTP), encoded by 491077.3.634_17.peg.
- ATP + dCMP ⇌ ADP + dCDP in the cytoplasm. Cytidylate Kinase (dCMP) (EC 2.7.4.13, 2.7.4.14, 2.7.4.25), encoded by 491077.3.peg.1416.
- ATP + dCDP ⇌ ADP + dCTP in the cytoplasm. Nucleoside-Diphosphate Kinase (ATP:dCDP) (EC 2.7.4.6), encoded by 491077.3.peg.1197.
- CDP + Reduced thioredoxin → dCDP + H2O + Oxidized thioredoxin in the cytoplasm. Ribonucleoside-Diphosphate Reductase (CDP) (EC 1.17.4.1), encoded by 491077.3.peg.1802 and 491077.3.peg.44 and 491077.3.peg.990 and 491077.3.peg.991.
- ATP + Deoxyuridine → ADP + dUMP + H+ in the cytoplasm. Deoxyuridine Kinase (ATP:Deoxyuridine) (EC 2.7.1.145, 2.7.1.21), encoded by 491077.3.peg.918.
- dUMP + 5,10-Methylenetetrahydrofolate → 7,8-Dihydrofolate + dTMP in the cytoplasm. Thymidylate Synthase (EC 2.1.1.45), encoded by 491077.3.1409_20.peg.
- ATP + dTMP → ADP + dTDP in the cytoplasm. DTMP Kinase (EC 2.7.4.12, 2.7.4.13, 2.7.4.9), encoded by 491077.3.peg.998.
- AMP + dTTP ⇌ ADP + dTDP in the cytoplasm. adenylate kinase (dTTP), encoded by 491077.3.634_17.peg.
- ATP + dTDP ⇌ ADP + dTTP in the cytoplasm. Nucleoside-Diphosphate Kinase (ATP:dTDP) (EC 2.7.4.6), encoded by 491077.3.peg.1197.
- ATP + dUMP ⇌ ADP + dUDP in the cytoplasm. ATP:dUMP Phosphotransferase (EC 3.2.1.18), encoded by 491077.3.peg.709.
- AMP + dUTP ⇌ ADP + dUDP in the cytoplasm. adenylate kinase (dUTP), encoded by 491077.3.634_17.peg.
- ATP + dUDP ⇌ ADP + dUTP in the cytoplasm. Nucleoside-Diphosphate Kinase (ATP:dUDP) (EC 2.7.4.6), encoded by 491077.3.peg.1197.
- Deoxyuridine + phosphate ⇌ 2-Deoxy-D-ribose 1-phosphate + uracil in the cytoplasm. Deoxyuridine Phosphorylase (EC 2.4.2.1, 2.4.2.2, 2.4.2.3, 2.4.2.4), encoded by 491077.3.peg.375 and 491077.3.peg.376.
- H2O + Inosine → Hypoxanthine + D-ribose in the cytoplasm. Inosine hydrolase (EC 3.2.2.8), encoded by 491077.3.peg.154 or 491077.3.peg.1841 or 491077.3.peg.364.
- ATP + GDP ⇌ ADP + GTP in the cytoplasm. Nucleoside-Diphosphate Kinase (ATP:GDP) (EC 2.7.4.6), encoded by 491077.3.peg.1197.
- ATP + UDP ⇌ ADP + UTP in the cytoplasm. Nucleoside-Diphosphate Kinase (ATP:UDP) (EC 2.7.4.6), encoded by 491077.3.1197_16.peg.
- ATP + Ammonium + UTP → ADP + CTP + 2 H+ + phosphate in the cytoplasm. CTP Synthase (NH3) (EC 6.3.4.2), encoded by 491077.3.peg.1083.
- Cytidine + UTP → CMP + H+ + UDP in the cytoplasm. UTPcytidine 5-phosphotransferase (EC 2.7.1.48), encoded by 491077.3.peg.1259.
- Reduced thioredoxin + UTP → dUTP + H2O + Oxidized thioredoxin in the cytoplasm. ribonucleoside-triphosphate reductase (UTP) (EC 1.17.4.2), encoded by 491077.3.peg.1328.
- AMP + UTP ⇌ ADP + UDP in the cytoplasm. Uridine triphosphate:AMP phosphotransferase (EC 2.7.4.10), encoded by 491077.3.634_17.peg.
- AMP + H2O → Adenosine + phosphate in the cytoplasm. 5-Nucleotidase (AMP) (EC 3.1.3.5), encoded by 491077.3.peg.1849.
- Adenosine + phosphate ⇌ Adenine + alpha-D-Ribose 1-phosphate in the cytoplasm. Purine-Nucleoside Phosphorylase (Adenosine) (EC 2.4.2.1), encoded by 491077.3.peg.376.
- phosphate + xanthosine ⇌ alpha-D-Ribose 1-phosphate + Xanthine in the cytoplasm. Purine-Nucleoside Phosphorylase (Xanthosine) (EC 2.4.2.-, 2.4.2.1), encoded by 491077.3.peg.376.
- ADP + Reduced thioredoxin → dADP + H2O + Oxidized thioredoxin in the cytoplasm. Ribonucleoside-Diphosphate Reductase (ADP) (EC 1.17.4.1), encoded by 491077.3.peg.1802 and 491077.3.peg.44 and 491077.3.peg.990 and 491077.3.peg.991.
- AMP + dATP ⇌ ADP + dADP in the cytoplasm. adenylate kinase (dATP), encoded by 491077.3.634_17.peg.
- dATP + GMP ⇌ dADP + GDP in the cytoplasm. guanylate kinase (GMPdATP) (EC 2.7.4.8), encoded by 491077.3.peg.1300 or 491077.3.peg.174.
- ATP + dADP ⇌ ADP + dATP in the cytoplasm. Nucleoside-Diphosphate Kinase (ATP:dADP) (EC 2.7.4.6), encoded by 491077.3.peg.1197.
- ATP + dAMP(2-) ⇌ ADP + dADP in the cytoplasm. ATP:AMP Phosphotransferase Ec:2.7.4.11, encoded by 491077.3.peg.634.
- GDP + Reduced thioredoxin → dGDP + H2O + Oxidized thioredoxin in the cytoplasm. Ribonucleoside-Diphosphate Reductase (GDP) (EC 1.17.4.1), encoded by 491077.3.peg.1802 and 491077.3.peg.44 and 491077.3.peg.990 and 491077.3.peg.991.
- AMP + dGTP ⇌ ADP + dGDP in the cytoplasm. adenylate kinase (dGTP), encoded by 491077.3.634_17.peg.
- ATP + dGMP ⇌ ADP + dGDP in the cytoplasm. Deoxyguanylate Kinase (dGMP:ATP) (EC 2.7.4.12, 2.7.4.13, 2.7.4.8), encoded by 491077.3.peg.1300 or 491077.3.peg.174.
- ATP + dGDP ⇌ ADP + dGTP in the cytoplasm. Nucleoside-Diphosphate Kinase (ATP:dGDP) (EC 2.7.4.6), encoded by 491077.3.peg.1197.
- dGTP + H2O → Deoxyguanosine + triphosphate(5-) in the cytoplasm. Nucleoside triphosphate tripolyhydrolase (EC 3.1.5.1), encoded by 491077.3.peg.1220.
- ATP + Deoxyguanosine → ADP + dGMP + H+ in the cytoplasm. ATP:Deoxyguanosine 5-Phosphotransferase (EC 2.7.1.113), encoded by 491077.3.peg.1357 or 491077.3.peg.1497.
- dGMP + H2O → Deoxyguanosine + phosphate in the cytoplasm. 5-Nucleotidase (dGMP) (EC 3.1.3.5, 3.1.3.89), encoded by 491077.3.peg.1849.
- AMP + triphosphate(5-) ⇌ ADP + Diphosphate in the cytoplasm. adenylate kinase (Inorganic triphosphate) (EC 2.7.4.3), encoded by 491077.3.peg.634.
- Reduced thioredoxin + UDP → dUDP + H2O + Oxidized thioredoxin in the cytoplasm. Ribonucleoside-Diphosphate Reductase (UDP) (EC 1.17.4.1), encoded by 491077.3.peg.1802 and 491077.3.peg.44 and 491077.3.peg.990 and 491077.3.peg.991.
- ATP + Reduced thioredoxin → dATP + H2O + Oxidized thioredoxin in the cytoplasm. ribonucleoside-triphosphate reductase (ATP) (EC 1.17.4.2), encoded by 491077.3.peg.1328.
- GTP + Reduced thioredoxin → dGTP + H2O + Oxidized thioredoxin in the cytoplasm. ribonucleoside-triphosphate reductase (GTP) (EC 1.17.4.2), encoded by 491077.3.peg.1328.
- ATP + Thymidine → ADP + dTMP + H+ in the cytoplasm. Thymidine Kinase (ATP:Thymidine) (EC 2.7.1.145, 2.7.1.21), encoded by 491077.3.peg.918.
- ATP + UMP ⇌ ADP + UDP in the cytoplasm. UMP Kinase (EC 2.7.4.14, 2.7.4.22, 2.7.4.4), encoded by 491077.3.peg.709.
- L-aspartate + GTP + IMP → N6-(1,2-Dicarboxyethyl)-AMP + GDP + 2 H+ + phosphate in the cytoplasm. Adenylosuccinate Synthase (EC 6.3.4.4), encoded by 491077.3.326.peg.
- Cytidine + ITP(3-) → CMP + H+ + IDP(3-) in the cytoplasm. ITPcytidine 5-phosphotransferase (EC 2.7.4.14), encoded by 491077.3.peg.1416.
- ATP + IDP(3-) ⇌ ADP + ITP(3-) in the cytoplasm. Nucleoside-Diphosphate Kinase (ATP:IDP) (EC 2.7.4.6), encoded by 491077.3.peg.1197.
- ATP + 2-deoxyadenosine → ADP + dAMP(2-) + H+ in the cytoplasm. Deoxyadenosine Kinase (EC 2.7.1.145, 2.7.1.74, 2.7.1.76), encoded by 491077.3.peg.1357 or 491077.3.peg.1497.
- dAMP(2-) + H2O → 2-deoxyadenosine + phosphate in the cytoplasm. 5-Nucleotidase (dAMP) (EC 3.1.3.5, 3.1.3.89), encoded by 491077.3.peg.1849.
- ATP + GMP ⇌ ADP + GDP in the cytoplasm. Guanylate Kinase (GMP:ATP) (EC 2.7.4.8), encoded by 491077.3.peg.1300 or 491077.3.peg.174.
- GMP + 2 H+ + NADPH → IMP + NADP+ + Ammonium in the cytoplasm. GMP Reductase (EC 1.7.1.7), encoded by 491077.3.325.peg.
- H2O + IMP + NAD+ → H+ + NADH + Xanthosine 5-phosphate in the cytoplasm. IMP Dehydrogenase (EC 1.1.1.205), encoded by 491077.3.197_19.peg.
- ATP + L-glutamine + H2O + Xanthosine 5-phosphate → AMP + L-glutamate + GMP + 2 H+ + Diphosphate in the cytoplasm. GMP Synthase (EC 6.3.5.2), encoded by 491077.3.378_17.peg.
- GMP + H2O → Guanosine + phosphate in the cytoplasm. 5-Nucleotidase (GMP) (EC 3.1.3.5), encoded by 491077.3.peg.1849.
- Guanosine + H2O → Guanine + D-ribose in the cytoplasm. Guanosine ribohydrolase (EC 3.2.2.1), encoded by 491077.3.peg.154 or 491077.3.peg.1841 or 491077.3.peg.364.
- H2O + Xanthosine 5-phosphate → phosphate + xanthosine in the cytoplasm. 5-Nucleotidase (XMP) (EC 3.1.3.5), encoded by 491077.3.peg.1849.
- H2O + xanthosine → D-ribose + Xanthine in the cytoplasm. Xanthosine hydrolase (EC 3.2.2.8), encoded by 491077.3.peg.154 or 491077.3.peg.1841 or 491077.3.peg.364.